Oxidative phosphorylation - Listeria monocytogenes M7 (serotype 4a)
KEGG pathway lmq00190
Organism: Listeria monocytogenes M7 (serotype 4a) (Prokaryotes > Bacteria > Bacilli > Listeria)
Genes are placed on KEGG's reference pathway by orthology. The organism may not use every step.
Class: Metabolism > Energy metabolism

[Genes]
  ndh (LMM7_2750): putative respiratory NADH dehydrogenase [K03885; EC 1.6.5.9]
  ndh (LMM7_2435): putative respiratory NADH dehydrogenase [K03885; EC 1.6.5.9]
  ctaB (LMM7_2145): protoheme IX farnesyltransferase [K02257; EC 2.5.1.141]
  ctaA (LMM7_2146): putative heme O oxygenase [K02259; EC 1.17.99.9]
  qoxD (LMM7_0017): AA3-600 quinol oxidase subunit IV [K02829; EC 7.1.1.5]
  qoxC (LMM7_0016): AA3-600 quinol oxidase subunit III [K02828; EC 7.1.1.5]
  qoxB (LMM7_0015): AA3-600 quinol oxidase subunit I [K02827; EC 7.1.1.5]
  qoxA (LMM7_0014): AA3-600 quinol oxidase subunit II [K02826; EC 7.1.1.5]
  cydA (LMM7_2829): cytochrome D ubiquinol oxidase subunit I [K00425; EC 7.1.1.7]
  cydB (LMM7_2828): cytochrome D ubiquinol oxidase subunit II [K00426; EC 7.1.1.7]
  atpA (LMM7_0125): F0F1-type ATP synthase, alpha subunit\ [K02111; EC 7.1.2.2, 7.2.2.1]
  atpA (LMM7_2573): F0F1-type ATP synthase, alpha subunit [K02111; EC 7.1.2.2, 7.2.2.1]
  atpD (LMM7_0127): F0F1-type ATP synthase, beta subunit [K02112; EC 7.1.2.2, 7.2.2.1]
  atpD (LMM7_2571): F0F1-type ATP synthase, beta subunit [K02112; EC 7.1.2.2, 7.2.2.1]
  atpG (LMM7_0126): F0F1-type ATP synthase, gamma subunit [K02115]
  atpG (LMM7_2572): F0F1-type ATP synthase, gamma subunit [K02115]
  atpH (LMM7_0124): F0F1-type ATP synthase, delta subunit [K02113]
  atpH (LMM7_2574): F0F1-type ATP synthase, delta subunit [K02113]
  atpC (LMM7_0128): F0F1-type ATP synthase, epsilon chain [K02114]
  atpC (LMM7_2570): F0F1-type ATP synthase, epsilon subunit [K02114]
  atpB (LMM7_2577): F0F1-type ATP synthase, subunit A [K02108]
  atpF (LMM7_2575): F0F1-type ATP synthase, subunit B [K02109]
  atpE (LMM7_0123): F0F1-type ATP synthase, subunit C [K02110]
  atpE (LMM7_2576): F0F1-type ATP synthase, subunit C [K02110]
  ppa (LMM7_0368): putative inorganic pyrophosphatase [K01507; EC 3.6.1.1]
  ppa (LMM7_1534): inorganic pyrophosphatase/exopolyphosphatase [K15986; EC 3.6.1.1]
  gph (LMM7_2523): putative phosphoglycolate phosphatase [K06019; EC 3.6.1.1]

[Modules complete in this genome]
  Cytochrome aa3-600 menaquinol oxidase (M00416)
  F-type ATPase, prokaryotes and chloroplasts (M00157)
